Valine, leucine, and isoleucine metabolism in Salmonella enterica subsp enterica serovar Heidelberg str CFSAN00328
Subsystem of AGORA2 Salmonella enterica subsp enterica serovar Heidelberg str CFSAN00328, a genome-scale metabolic model of Salmonella enterica subsp enterica serovar Heidelberg str CFSAN00328, version 2.01. It holds 31 reactions and 34 genes.

- 2 isobutyryl-CoA(4-) + O2 -> 2 2-Methylprop-2-enoyl-CoA + 2 H2O in the cytosol. acyl-CoA dehydrogenase (Isobutiryl-CoA) (EC 1.3.8.1), encoded by CFSAN00328_RS34050. MetaNetX MNXR428.
- FAD + isobutyryl-CoA(4-) <-> 2-Methylprop-2-enoyl-CoA + FADH2 in the cytosol. 2-Methylpropanoyl-coa[c]:(acceptor) 2,3-oxidoreductase (EC 1.3.8.1, 1.3.8.7, 1.3.99.12), encoded by CFSAN00328_RS36135. MetaNetX MNXR81485.
- (R)-2,3-Dihydroxy-3-methylbutanoate -> 3-methyl-2-oxobutanoate + H2O in the cytosol. dihydroxy-acid dehydratase (2,3-dihydroxy-3-methylbutanoate) (EC 4.2.1.9), encoded by 1182170.3.3277.peg or 1182170.3.3991.peg. MetaNetX MNXR68691.
- 3-Carboxy-3-hydroxy-4-methylpentanoate + CoA + H+ <-> 3-methyl-2-oxobutanoate + Acetyl-CoA + H2O in the cytosol. 3-methyl-2-oxobutanoate synthase (EC 2.3.3.13, 4.1.3.12), encoded by 1182170.3.1515.peg. MetaNetX MNXR3135.
- 2-Oxoglutarate + L-valine <-> 3-methyl-2-oxobutanoate + L-glutamate in the cytosol. Valine Transaminase (EC 2.6.1.42, 2.6.1.6), encoded by 1182170.3.3278_18.peg. KEGG R01214; MetaNetX MNXR96230.
- Pyruvate + L-valine <-> 3-methyl-2-oxobutanoate + L-alanine in the cytosol. Valine-pyruvate aminotransferase, reversible (EC 2.6.1.66), encoded by 1182170.3.4136.peg. MetaNetX MNXR5342.
- 2-Oxoglutarate + L-isoleucine <-> 3-methyl-2-oxopentanoate + L-glutamate in the cytosol. Isoleucine Transaminase (EC 2.6.1.42), encoded by 1182170.3.3278_18.peg. Rhea 24804; KEGG R02199; MetaNetX MNXR96228.
- 3-methyl-2-oxopentanoate + CoA + NAD+ -> 2-methylbutanoyl-CoA(4-) + CO2 + NADH in the cytosol. 2-oxoisovalerate dehydrogenase (acylating; 3-methyl-2-oxopentanoate) (EC 1.2.1.25), no gene assigned. MetaNetX MNXR79602.
- 2-methylbutanoyl-CoA(4-) + FAD <-> 2-methylcrotonoyl-CoA(4-) + FADH2 in the cytosol. (S)-2-methylbutanoyl-coa[c]:acceptor 2,3-oxidoreductase (EC 1.3.8.1, 1.3.8.7, 1.3.99.12), encoded by CFSAN00328_RS36135. MetaNetX MNXR81481.
- 2 2-methylbutanoyl-CoA(4-) + O2 -> 2 2-methylcrotonoyl-CoA(4-) + 2 H2O in the cytosol. (S)-2-methylbutanoyl-CoA:oxygen 2,3-oxidoreductase (EC 1.3.8.1), encoded by CFSAN00328_RS34050. MetaNetX MNXR79601.
- 2-Oxoglutarate + L-leucine <-> 4-methyl-2-oxopentanoate + L-glutamate in the cytosol. Leucine Transaminase (EC 2.6.1.42, 2.6.1.6, 2.6.1.67), encoded by 1182170.3.3278_18.peg. Rhea 18324; KEGG R01090; MetaNetX MNXR96229.
- 4-methyl-2-oxopentanoate + CoA + NAD+ <-> CO2 + Isovaleryl-CoA + NADH in the cytosol. 2-oxoisovalerate dehydrogenase (acylating; 4-methyl-2-oxopentaoate) (EC 1.2.1.25), no gene assigned. MetaNetX MNXR3955.
- 3-hydroxy-2-methylpropanoate + NAD+ -> 2-methyl-3-oxopropanoate + H+ + NADH in the cytosol. 3 hydroxyisobutyrate dehydrogenase (EC 1.1.1.31), encoded by CFSAN00328_RS30300 or CFSAN00328_RS39150. MetaNetX MNXR2960.
- D-erythro-3-Methylmalate + NAD+ -> 2-Oxobutanoate + CO2 + NADH in the cytosol. (2R,3S)-3-methylmalate:NAD+ oxidoreductase, encoded by 1182170.3.1516.peg.
- 2-Oxobutanoate + Hydroxy ethyl Thiamin diphosphate <-> (S)-2-Aceto-2-hydroxybutanoate + Thiamine diphosphate in the cytosol. (S)-2-Aceto-2-hydroxybutanoate pyruvate-lyase (carboxylating) (EC 2.2.1.6), encoded by 1182170.3.1510_7.peg or 1182170.3.1511_6.peg or 1182170.3.1512_6.peg or 1182170.3.3279_7.peg or 1182170.3.3280_6.peg or 1182170.3.563_7.peg or 1182170.3.564_6.peg. MetaNetX MNXR79679.
- (S)-2-Aceto-2-hydroxybutanoate <-> (R)-3-Hydroxy-3-methyl-2-oxopentanoate in the cytosol. (S)-2-Aceto-2-hydroxybutanoate isomerase (EC 1.1.1.86, 5.4.99.3), encoded by CFSAN00328_RS39490. MetaNetX MNXR76597.
- (R)-2,3-Dihydroxy-3-methylpentanoate + NADP+ <-> (R)-3-Hydroxy-3-methyl-2-oxopentanoate + H+ + NADPH in the cytosol. (R)-2,3-Dihydroxy-3-methylpentanoate:NADP+ oxidoreductase (EC 1.1.1.86), encoded by CFSAN00328_RS39490. MetaNetX MNXR83171.
- (S)-2-Aceto-2-hydroxybutanoate + H+ + NADPH <-> (R)-2,3-Dihydroxy-3-methylpentanoate + NADP+ in the cytosol. ketol-acid reductoisomerase (2-Acetolactate) (EC 1.1.1.86), encoded by 1182170.3.3272.peg.
- (R)-2,3-Dihydroxy-3-methylpentanoate -> 3-methyl-2-oxopentanoate + H2O in the cytosol. Dihydroxy-acid dehydratase (2,3-dihydroxy-3-methylpentanoate) (EC 4.2.1.9), encoded by 1182170.3.3277.peg or 1182170.3.3991.peg. MetaNetX MNXR79704.
- H+ + Pyruvate + Thiamine diphosphate -> CO2 + Hydroxy ethyl Thiamin diphosphate in the cytosol. pyruvatethiamin diphosphate acetaldehydetransferase (EC 2.2.1.6), encoded by (CFSAN00328_RS33760 or CFSAN00328_RS37645) or ((CFSAN00328_RS26760 or CFSAN00328_RS39530) and (CFSAN00328_RS26755 or CFSAN00328_RS31125 or CFSAN00328_RS39525)) or CFSAN00328_RS30945. MetaNetX MNXR73600.
- (S)-2-Acetolactate + Thiamine diphosphate <-> Hydroxy ethyl Thiamin diphosphate + Pyruvate in the cytosol. 2-Acetolactate pyruvate-lyase (carboxylating) (EC 2.2.1.6), encoded by 1182170.3.1510_7.peg or 1182170.3.1511_6.peg or 1182170.3.1512_6.peg or 1182170.3.3279_7.peg or 1182170.3.3280_6.peg or 1182170.3.563_7.peg or 1182170.3.564_6.peg. MetaNetX MNXR70454.
- S-Acetyldihydrolipoamide + Thiamine diphosphate -> Hydroxy ethyl Thiamin diphosphate + lipoamide in the cytosol. Lipoamide synthase (EC 1.2.4.1), encoded by CFSAN00328_RS30945. MetaNetX MNXR79609.
- 3-Carboxy-2-hydroxy-4-methylpentanoate + NAD+ <-> 3-Carboxy-4-methyl-2-oxopentanoate + H+ + NADH in the cytosol. 3-isopropylmalate dehydrogenase (EC 1.1.1.85), encoded by 1182170.3.1516.peg. MetaNetX MNXR3132.
- 3-Carboxy-4-methyl-2-oxopentanoate + H+ -> 4-methyl-2-oxopentanoate + CO2 in the cytosol. 2-Oxo-4-methyl-3-carboxypentanoate decarboxylation (EC 1.1.1.85), no gene assigned. MetaNetX MNXR3962.
- 3-Carboxy-2-hydroxy-4-methylpentanoate <-> 2-Isopropylmaleate + H2O in the cytosol. 3-isopropylmalate dehydratase (EC 4.2.1.33), encoded by 1182170.3.1517_15.peg or 1182170.3.1518_16.peg or 1182170.3.2200_15.peg or 1182170.3.2201_16.peg. MetaNetX MNXR3134.
- 2-Isopropylmaleate + H2O <-> 3-Carboxy-3-hydroxy-4-methylpentanoate in the cytosol. 2-isopropylmalate hydratase (EC 4.2.1.33), encoded by 1182170.3.1517_15.peg or 1182170.3.1518_16.peg or 1182170.3.2200_15.peg or 1182170.3.2201_16.peg. MetaNetX MNXR3133.
- (R)-2,3-Dihydroxy-3-methylbutanoate + NADP+ <-> (S)-2-Acetolactate + H+ + NADPH in the cytosol. ketol-acid reductoisomerase (2,3-dihydroxy-3-methylbutanoate) (EC 1.1.1.86), encoded by 1182170.3.3272.peg. MetaNetX MNXR69294.
- (S)-2-Acetolactate <-> 2-Oxo-3-hydroxyisovalerate in the cytosol. (S)-2-Acetolactate isomerase (EC 5.4.99.3, 1.1.1.86), encoded by 1182170.3.3272.peg. MetaNetX MNXR74397.
- (R)-2,3-Dihydroxy-3-methylbutanoate + NADP+ <-> 2-Oxo-3-hydroxyisovalerate + H+ + NADPH in the cytosol. ketol-acid reductoisomerase (2,3-dihydroxy-3-methylbutanoate) (EC 1.1.1.86), encoded by 1182170.3.3272.peg. MetaNetX MNXR74267.
- 2-methylacetoacetyl-CoA(4-) + CoA -> Acetyl-CoA + Propanoyl-CoA in the cytosol. 2-Methylacetyl-CoA thiolase (EC 2.3.1.16), encoded by CFSAN00328_RS30295 or CFSAN00328_RS39155. MetaNetX MNXR342.
- CoA + NAD+ + Propanal -> H+ + NADH + Propanoyl-CoA in the cytosol. methylmalonate-semialdehyde dehydrogenase (propanol) (EC 1.2.1.27), encoded by CFSAN00328_RS43805. MetaNetX MNXR3606.